One subsystem of Escherichia_coli_O157:H7_str._Sakai_Metacyc (JunGeng/Microbiota-D3), a genome-scale metabolic model of Escherichia coli O157:H7 str. Sakai: 6 reactions and 6 genes.

- 4-amino-2-methyl-5-(phosphooxymethyl)pyrimidine + ATP → ADP + 4-amino-2-methyl-5-(diphosphooxymethyl)pyrimidine in the system. 4-amino-2-methyl-5-phosphomethylpyrimidine kinase;HMP-P kinase;4-amino-2-methyl-5-hydroxymethylpyrimidine phosphate kinase;hydroxymethylpyrimidine phosphate (HMP-P) kinase (EC 2.7.4.7), encoded by thiD.
- NADP+ + pyridoxine ⇌ NADPH + H+ + pyridoxal in the system. pyridoxine 4-dehydrogenase;pyridoxal reductase;pyridoxine 4-dehydrogenase/pyridoxal reductase (EC 1.1.1.65), encoded by ydbC.
- ATP + pyridoxal → ADP + H+ + pyridoxal 5'-phosphate in the system. pyridoxal kinase (EC 2.7.1.35), encoded by pdxY or pdxK.
- 5-phospho-beta-D-ribosylamine + L-glutamate + diphosphate ⇌ L-glutamine + 5-phospho-alpha-D-ribose 1-diphosphate + H2O in the system. amidophosphoribosyltransferase;phosphoribosylpyrophosphate amidotransferase (EC 2.4.2.14), encoded by purF.
- ATP + pyridoxine → ADP + H+ + pyridoxine 5'-phosphate in the system. pyridoxine kinase;pyridoxal kinase (EC 2.7.1.35), encoded by pdxK.
- oxygen + pyridoxine 5'-phosphate → hydrogen peroxide + pyridoxal 5'-phosphate in the system. pyridoxine 5'-phosphate oxidase II;pyridoxine-5'-phosphate oxidase (EC 1.4.3.5), encoded by pdxH.

Genes: thiD, pdxY, pdxK, ydbC, purF, pdxH

Subsystem: 4-amino-2-methyl-5-diphosphomethylpyrimidine biosynthesis (yeast)